SRR9219842.asm1 (Gibbons-Lab/2021_microbiome_course_data): Valine, leucine, and isoleucine metabolism
Organism: an organism or community that the file does not name
25 reactions and 41 genes.
The model file names no subsystems; reactions are grouped by the subsystem or pathway that their identifiers have in BiGG, VMH, KEGG or MetaCyc, so a group may be only a fragment of its pathway.

1. 3-hydroxyisobutyryl-CoA hydrolase (3HBCOAHL), EC 3.1.2.4
   (S)-3-Hydroxyisobutyryl-CoA + H2O => 3-Hydroxy-2-methylpropanoate + Coenzyme A + H+  (cytosol)

2. 3-hydroxyisobutyrate dehydrogenase (HIBDkt), EC 1.1.1.35
   3-Hydroxy-2-methylpropanoate + Nicotinamide adenine dinucleotide => H+ + (S)-Methylmalonate semialdehyde + Nicotinamide adenine dinucleotide - reduced  (cytosol)
   Genes: k141_402_157

3. L 3 aminoisobutyrate transaminase (3AIBT2)
   L-Alanine + (S)-Methylmalonate semialdehyde <=> L-3-Amino-isobutanoate + Pyruvate  (cytosol)
   Genes: k141_267_8

4. 2-aceto-2-hydroxybutanoate synthase (ACHBS), EC 2.2.1.6
   2-Oxobutanoate + H+ + Pyruvate => (S)-2-Aceto-2-hydroxybutanoate + CO2  (cytosol)
   Genes: k141_238_60 or k141_238_61 or k141_652_5 or k141_677_3 or k141_703_109 or (k141_238_60 and k141_238_61) or (k141_238_60 and k141_507_4) or (k141_238_60 and k141_652_5) or (k141_238_60 and k141_703_109) or (k141_238_61 and k141_677_3) or (k141_605_14 and k141_605_15) or (k141_652_5 and k141_652_6)

5. Ketol-acid reductoisomerase (2-Acetolactate) (KARA2), EC 1.1.1.86
   (S)-2-Aceto-2-hydroxybutanoate + H+ + Nicotinamide adenine dinucleotide phosphate - reduced <=> (R)-2,3-Dihydroxy-3-methylpentanoate + Nicotinamide adenine dinucleotide phosphate  (cytosol)
   Genes: k141_343_4 or k141_652_11

6. Dihydroxy-acid dehydratase (2,3-dihydroxy-3-methylpentanoate) (DHAD2), EC 4.2.1.9
   (R)-2,3-Dihydroxy-3-methylpentanoate => (S)-3-Methyl-2-oxopentanoate + H2O  (cytosol)
   Genes: k141_1136_47 or k141_652_8

7. Isoleucine transaminase (ILETA), EC 2.6.1.42
   2-Oxoglutarate + L-Isoleucine <=> (S)-3-Methyl-2-oxopentanoate + L-Glutamate  (cytosol)
   Genes: k141_1202_60 or k141_438_3 or k141_652_7

8. Leucine transaminase (LEUTA), EC 2.6.1.42, 2.6.1.6, 2.6.1.67
   2-Oxoglutarate + L-Leucine <=> 4-Methyl-2-oxopentanoate + L-Glutamate  (cytosol)
   Genes: k141_1202_60 or k141_438_3 or k141_652_7

9. Leucine transaminase (irreversible) (LEUTAi), EC 2.6.1.42, 2.6.1.6, 2.6.1.67
   4-Methyl-2-oxopentanoate + L-Glutamate => 2-Oxoglutarate + L-Leucine  (cytosol)
   Genes: k141_652_7 or k141_819_85

10. Valine transaminase (VALTA), EC 2.6.1.42, 2.6.1.6
   2-Oxoglutarate + L-Valine <=> 3-Methyl-2-oxobutanoate + L-Glutamate  (cytosol)
   Genes: k141_1202_60 or k141_438_3 or k141_652_7 or k141_914_2

11. 2-isopropylmalate synthase (IPPS), EC 2.3.3.13
   3-Methyl-2-oxobutanoate + Acetyl-CoA + H2O => 3-Carboxy-3-hydroxy-4-methylpentanoate + Coenzyme A + H+  (cytosol)
   Genes: k141_228_3 or k141_238_63 or k141_976_2

12. 2-isopropylmalate hydratase (IPPMIb), EC 4.2.1.33
   2-Isopropylmaleate + H2O <=> 3-Carboxy-3-hydroxy-4-methylpentanoate  (cytosol)
   Genes: k141_238_65 or k141_238_66 or (k141_228_2 and k141_238_65) or (k141_228_2 and k141_238_66) or (k141_238_65 and k141_238_66)

13. Valine-pyruvate aminotransferase (VPAMTr), EC 2.6.1.66
   3-Methyl-2-oxobutanoate + L-Alanine <=> Pyruvate + L-Valine  (cytosol)
   Genes: k141_435_36

14. Acetolactate synthase (ACLS), EC 2.2.1.6
   H+ + 2 Pyruvate => (S)-2-Acetolactate + CO2  (cytosol)
   Genes: k141_238_60 or k141_238_61 or k141_652_5 or k141_652_9 or k141_677_3 or k141_703_109 or (k141_238_60 and k141_238_61) or (k141_238_60 and k141_507_4) or (k141_238_60 and k141_652_5) or (k141_238_61 and k141_677_3) or (k141_605_14 and k141_605_15) or (k141_652_5 and k141_652_6)

15. Ketol-acid reductoisomerase (2,3-dihydroxy-3-methylbutanoate) (KARA1), EC 1.1.1.383, 1.1.1.86
   (R)-2,3-Dihydroxy-3-methylbutanoate + Nicotinamide adenine dinucleotide phosphate <=> (S)-2-Acetolactate + H+ + Nicotinamide adenine dinucleotide phosphate - reduced  (cytosol)
   Genes: k141_343_4 or k141_652_11

16. Dihydroxy-acid dehydratase (2,3-dihydroxy-3-methylbutanoate) (DHAD1), EC 4.2.1.9
   (R)-2,3-Dihydroxy-3-methylbutanoate => 3-Methyl-2-oxobutanoate + H2O  (cytosol)
   Genes: k141_1136_47 or k141_652_8

17. IBHH
   2 methylbutyraldehyde + Nicotinamide adenine dinucleotide - reduced <=> H+ + Isobutanol + Nicotinamide adenine dinucleotide  (cytosol)
   Genes: k141_155_36 or k141_435_55

18. 3-isopropylmalate dehydrogenase (IPMD), EC 1.1.1.85
   3-Carboxy-2-hydroxy-4-methylpentanoate + Nicotinamide adenine dinucleotide => 3-Carboxy-4-methyl-2-oxopentanoate + H+ + Nicotinamide adenine dinucleotide - reduced  (cytosol)
   Genes: k141_1136_100 or k141_238_64 or k141_746_7

19. 2-Oxo-4-methyl-3-carboxypentanoate decarboxylation (OMCDC), EC 1.1.1.85
   3-Carboxy-4-methyl-2-oxopentanoate + H+ => 4-Methyl-2-oxopentanoate + CO2  (cytosol)
   Genes: k141_238_64 or k141_746_7 (can also be spontaneous)

20. 3-isopropylmalate dehydratase (IPPMIa), EC 4.2.1.33
   3-Carboxy-2-hydroxy-4-methylpentanoate <=> 2-Isopropylmaleate + H2O  (cytosol)
   Genes: k141_238_65 or (k141_228_2 and k141_238_65) or (k141_228_2 and k141_238_66) or (k141_238_65 and k141_238_66)

21. Isovaleryl CoA synthetase (IVCS)
   3-Methylbutanoic acid + ATP + Coenzyme A => AMP + Isovaleryl-CoA + Diphosphate  (cytosol)
   Genes: k141_1180_1

22. MB2CFO
   Flavin adenine dinucleotide oxidized + 2-methylbutanoyl-CoA => Trans-2-Methylbut-2-enoyl-CoA + Flavin adenine dinucleotide reduced + 4 H+  (cytosol)
   Genes: k141_1102_6

23. Methylmalonate semialdehyde dehydrogenase (MMSAD1), EC 1.2.1.27
   2-Methyl-3-oxopropanoate + Coenzyme A + Nicotinamide adenine dinucleotide => CO2 + Nicotinamide adenine dinucleotide - reduced + Propanoyl-CoA  (cytosol)
   Genes: k141_720_43 or k141_920_6

24. L-threonine deaminase (THRD_L), EC 4.3.1.19
   L-Threonine => 2-Oxobutanoate + Ammonium  (cytosol)
   Genes: k141_1065_2 or k141_1136_86 or k141_1201_139 or k141_238_60 or k141_238_61 or k141_402_150 or k141_652_9

25. Isoleucine biosynthesi step i (ilvg)
   2-Oxobutanoate + Hydroxy ethyl Thiamin diphosphate => (S)-2-Aceto-2-hydroxybutanoate + Thiamine diphosphate  (cytosol)
   Genes: (k141_238_60 and k141_238_61) or (k141_605_14 and k141_605_15) or (k141_652_5 and k141_652_6)

Genes: k141_267_8, k141_238_60, k141_238_61, k141_652_5, k141_677_3, k141_703_109, k141_507_4, k141_605_14, k141_605_15, k141_652_6, k141_652_9, k141_1136_47, k141_652_8, k141_402_157, k141_155_36, k141_435_55, k141_1202_60, k141_438_3, k141_652_7, k141_1136_100, k141_238_64, k141_746_7, k141_238_65, k141_228_2, k141_238_66, k141_228_3, k141_238_63, k141_976_2, k141_1180_1, k141_343_4, k141_652_11, k141_819_85, k141_1102_6, k141_720_43, k141_920_6, k141_1065_2, k141_1136_86, k141_1201_139, k141_402_150, k141_914_2, k141_435_36